KBase model GCF_000062885.1: Cofactor and Prosthetic Group Biosynthesis
Organism: Saccharopolyspora erythraea NRRL 2338
5 reactions and 18 genes.
The model file names no subsystems; reactions are grouped by the subsystem or pathway that their identifiers have in BiGG, VMH, KEGG or MetaCyc, so a group may be only a fragment of its pathway.

1. Biotin synthase, EC 2.8.1.6
   S-Adenosyl-L-methionine + S + Dethiobiotin => L-Methionine + H+ + BIOT + 5'-Deoxyadenosine  (cytosol)
   Genes: bioB

2. 2C-methyl-D-erythritol 2,4 cyclodiphosphate dehydratase
   NADH + H+ + 2-C-methyl-D-erythritol2-4-cyclodiphosphate => H2O + NAD + 1-Hydroxy-2-methyl-2-butenyl 4-diphosphate  (cytosol)
   Genes: ispG

3. S-adenosylmethione:2-demethylmenaquinone methyltransferase
   S-Adenosyl-L-methionine + 2-Demethylmenaquinone 8 => S-Adenosyl-homocysteine + H+ + Menaquinone 8  (cytosol)
   Genes: SACE_RS07075

4. Cobalt-precorrin-2 C(20)-methyltransferase, EC 2.1.1.151
   S-Adenosyl-L-methionine + 2 H+ + Cobalt-precorrin 2 <=> S-Adenosyl-homocysteine + Cobalt-precorrin 3  (cytosol)
   Genes: SACE_RS28540

5. thiazole phosphate synthesis
   ATP + L-Tyrosine + L-Cysteine + 1-deoxy-D-xylulose5-phosphate => H2O + CO2 + PPi + AMP + L-Alanine + 2 H+ + 4-Methyl-5--2-phosphoethyl-thiazole + 4-Hydroxy-benzylalcohol  (cytosol)
   Genes: moeZ and SACE_RS29700 and SACE_RS28445 and SACE_RS00970 and SACE_RS12730 and SACE_RS20060 and SACE_RS08825 and SACE_RS27915 and SACE_RS20000 and SACE_RS32105 and SACE_RS11870 and thiG and SACE_RS27780 and thiS

Genes: bioB, ispG, SACE_RS07075, moeZ, SACE_RS29700, SACE_RS28445, SACE_RS00970, SACE_RS12730, SACE_RS20060, SACE_RS08825, SACE_RS27915, SACE_RS20000, SACE_RS32105, SACE_RS11870, thiG, SACE_RS27780, thiS, SACE_RS28540